One subsystem of MegaModel for ASV00190;seqs=154591;samples=417 from 1 members (ModelSEED/MicrobiomeNotebooks), a genome-scale metabolic model of Clostridium sp. SS2/1: 8 reactions and 15 genes.
The model file names no subsystems; reactions are grouped by the subsystem or pathway that their identifiers have in BiGG, VMH, KEGG or MetaCyc, so a group may be only a fragment of its pathway.

1. Methyltransferase, EC 2.1.1.-
   5 Methyltetrahydropteroyltri L glutamate + S-Adenosyl-L-homocysteine + H+ <=> Tetrahydropteroyltri L glutamate + S-Adenosyl-L-methionine  (cytosol)
   Genes: 411484.7.peg.399

2. S-adenosylhomocysteine nucleosidase reversible, EC 3.2.2.9
   S-Adenosyl-L-homocysteine + H2O <=> S-Ribosyl-L-homocysteine + Adenine  (cytosol)
   Genes: 411484.7.peg.1759

3. 5 methyltetrahydropteroyltriglutamate homocysteine S methyltransferase, EC 2.1.1.14
   5 Methyltetrahydropteroyltri L glutamate + L-homocysteine => L-methionine + Tetrahydropteroyltri L glutamate  (cytosol)
   Genes: 411484.7.2062_20.peg or 411484.7.399_18.peg

4. Serine acetyltransferase (EC 2.3.1.30)
   Acetyl-CoA + L-serine => O-Acetyl-L-serine + CoA  (cytosol)
   Genes: 411484.7.1057_4.peg or 411484.7.2463_2.peg or 411484.7.2908_1.peg or 411484.7.788_1.peg

5. cysteine synthase (Thiosulfate), EC 2.5.1.47
   O-Acetyl-L-serine + Reduced thioredoxin + thiosulfate(2-) <=> Acetate + L-cysteine + H+ + Sulfite + Oxidized thioredoxin  (cytosol)
   Genes: 411484.7.peg.1171 or 411484.7.peg.2374

6. O-succinylhomoserine lyase reversible, EC 4.2.99.9
   L-cysteine + O-Succinyl-L-homoserine <=> L-cystathionine + H+ + Succinate  (cytosol)
   Genes: 411484.7.peg.1161

7. O-succinylhomoserine lyase (elimination)
   H2O + O-Succinyl-L-homoserine => 2-Oxobutanoate + H+ + Ammonium + Succinate  (cytosol)
   Genes: 411484.7.peg.1161

8. L-Serine Ammonia-Lyase Ec:4.3.1.17
   L-serine => Ammonium + Pyruvate  (cytosol)
   Genes: (411484.7.peg.1021 and 411484.7.peg.1022) or (411484.7.peg.1053 and 411484.7.peg.1054)

Subsystem: Methionine and cysteine metabolism